Organism: Mus musculus
Category: Metabolite Pathway / Metabolic

Description:
A triglyceride (TG, triacylglycerol, TAG, or triacylglyceride) is an ester derived from glycerol and three fatty acids. Triglycerides are the main constituents of body fat in humans and other animals, as well as vegetable fat. They are also present in the blood to enable the bidirectional transference of adipose fat and blood glucose from the liver, and are a major component of human skin oils (Wikipedia). De novo biosynthesis of triglycerides is also known as the phosphatidic acid pathway, and it is mainly associated with the liver and adipose tissue. All membrane-localized enzymes are coloured dark green in the image. First, dihydroxyacetone phosphate (or glycerone phosphate) from glycolysis is used by the cytosolic enzyme glycerol-3-phosphate dehydrogenase [NAD(+)] to synthesize sn-glycerol 3-phosphate. Second, the mitochondrial outer membrane enzyme glycerol-3-phosphate acyltransferase esterifies an acyl-group to the sn-1 position of sn-glycerol 3-phosphate to form 1-acyl-sn-glycerol 3-phosphate (lysophosphatidic acid or LPA). The next three steps are localized to the endoplasmic reticulum membrane. The enzyme 1-acyl-sn-glycerol-3-phosphate acyltransferase converts LPA into phosphatidic acid (1,2-diacyl-sn-glycerol 3-phosphate) by esterifying an acyl-group to the sn-2 position of the glycerol backbone. Next, magnesium-dependent phosphatidate phosphatase catalyzes the conversion of phosphatidic acid into diacylglycerol. Last, the enzyme diacylglycerol O-acyltransferase synthesizes triacylglycerol from diacylglycerol and a fatty acyl-CoA.

Proteins:
Diacylglycerol O-acyltransferase 1 (Dgat1, Q9Z2A7); Glycerol-3-phosphate acyltransferase 1, mitochondrial (Gpam, Q61586); Phosphatidate phosphatase LPIN1 (Lpin1, Q91ZP3); 1-acyl-sn-glycerol-3-phosphate acyltransferase beta (Agpat2, Q8K3K7); Glycerol-3-phosphate dehydrogenase [NAD(+)], cytoplasmic (Gpd1, P13707)

Metabolites:
Coenzyme A; DG(18:2(9Z,12Z)/18:4(6Z,9Z,12Z,15Z)/0:0); Dihydroxyacetone phosphate; Docosanoyl-CoA; Glycerol 3-phosphate; Hydrogen Ion; LPA(18:2(9Z,12Z)/0:0); Linoleoyl-CoA; NAD; NADH; PA(18:2(9Z,12Z)/18:4(6Z,9Z,12Z,15Z)); Phosphate; Stearidonoyl-CoA; TG(18:2(9Z,12Z)/18:4(6Z,9Z,12Z,15Z)/22:0); Water

Steps:
1. NADH + Dihydroxyacetone phosphate + Hydrogen Ion => NAD + Glycerol 3-phosphate; catalyst: Glycerol-3-phosphate dehydrogenase [NAD(+)], cytoplasmic (Gpd1)
2. Linoleoyl-CoA + Glycerol 3-phosphate => Coenzyme A + LPA(18:2(9Z,12Z)/0:0); catalyst: Glycerol-3-phosphate acyltransferase 1, mitochondrial (Gpam)
3. Transport: LPA(18:2(9Z,12Z)/0:0) [Mitochondrial Outer Membrane] => LPA(18:2(9Z,12Z)/0:0) [Endoplasmic Reticulum Membrane]
4. LPA(18:2(9Z,12Z)/0:0) + Stearidonoyl-CoA => Coenzyme A + PA(18:2(9Z,12Z)/18:4(6Z,9Z,12Z,15Z)); catalyst: 1-acyl-sn-glycerol-3-phosphate acyltransferase beta (Agpat2)
5. Water + PA(18:2(9Z,12Z)/18:4(6Z,9Z,12Z,15Z)) => DG(18:2(9Z,12Z)/18:4(6Z,9Z,12Z,15Z)/0:0) + Phosphate; catalyst: Phosphatidate phosphatase LPIN1 (Lpin1)
6. DG(18:2(9Z,12Z)/18:4(6Z,9Z,12Z,15Z)/0:0) + Docosanoyl-CoA => Coenzyme A + TG(18:2(9Z,12Z)/18:4(6Z,9Z,12Z,15Z)/22:0); catalyst: Diacylglycerol O-acyltransferase 1 (Dgat1)

Linked pathways:
Glycolysis via Dihydroxyacetone phosphate

References:
PMID 8944226, PMID 3027100, PMID 3755721, PMID 3015943, PMID 11792863, PMID 11138012, PMID 16141072

Pathway: De Novo Triacylglycerol Biosynthesis TG(18:2(9Z,12Z)/18:4(6Z,9Z,12Z,15Z)/22:0) (SMP0066695, PW067705)